Glycolysis/gluconeogenesis in Streptococcus intermedius JTH08
Subsystem of AGORA2 Streptococcus intermedius JTH08, a genome-scale metabolic model of Streptococcus intermedius JTH08, version 2.01. It holds 28 reactions and 35 genes.

reaction | equation | compartment | EC | gene rule | PMID
6-phospho-beta-glucosidase | Water + Salicin 6-phosphate → 2-(Hydroxymethyl)phenol + D-Glucose 6-phosphate | cytosol | 3.2.1.86 | g.27005.CDS.205 or g.27005.CDS.1561 or g.27005.CDS.350 or g.27005.CDS.107 or g.27005.CDS.469 | -
alpha-D-Glucose 6-phosphate ketol-isomerase | D-Glucose 6-phosphate ⇌ beta-D-glucose 6-phosphate | cytosol | 5.3.1.9 | g.27005.CDS.110 | -
beta-D-Glucose 6-phosphate ketol-isomerase | beta-D-glucose 6-phosphate ⇌ D-Fructose 6-phosphate | cytosol | 5.3.1.9 | g.27005.CDS.110 | -
Phosphofructokinase | ATP + D-Fructose 6-phosphate → ADP + D-Fructose 1,6-bisphosphate + proton | cytosol | 2.7.1.11 | 591365.3.1179_22.peg | -
Fructose-Bisphosphate Aldolase | D-Fructose 1,6-bisphosphate ⇌ Dihydroxyacetone phosphate + Glyceraldehyde 3-phosphate | cytosol | 4.1.2.13 | 591365.3.355_5.peg | -
Triose-Phosphate Isomerase | Dihydroxyacetone phosphate ⇌ Glyceraldehyde 3-phosphate | cytosol | 5.3.1.1 | 591365.3.1874_45.peg or 591365.3.673_45.peg | -
Glyceraldehyde-3-Phosphate Dehydrogenase | Glyceraldehyde 3-phosphate + Nicotinamide adenine dinucleotide + hydrogenphosphate ⇌ 3-Phospho-D-glyceroyl phosphate + proton + Nicotinamide adenine dinucleotide - reduced | cytosol | 1.2.1.12, 1.2.1.59 | - | -
Phosphoglycerate Kinase | 3-Phospho-D-glycerate + ATP ⇌ 3-Phospho-D-glyceroyl phosphate + ADP | cytosol | 2.7.2.3 | 591365.3.1660_30.peg | -
Fructose-Bisphosphatase | D-Fructose 1,6-bisphosphate + Water → D-Fructose 6-phosphate + hydrogenphosphate | cytosol | 3.1.3.11 | 591365.3.761_9.peg | -
Glucose-6-Phosphate Isomerase | D-Glucose 6-phosphate ⇌ D-Fructose 6-phosphate | cytosol | 5.3.1.9 | 591365.3.144_27.peg | -
Phosphoglucomutase | D-Glucose 1-phosphate ⇌ D-Glucose 6-phosphate | cytosol | 5.4.2.2, 5.4.2.5, 5.4.2.8 | g.27005.CDS.1492 | -
Salicin 6 phosphate glucohydrolase | Water + Salicin 6-phosphate → 2-(Hydroxymethyl)phenol + beta-D-glucose 6-phosphate | cytosol | 3.2.1.86 | (g.27005.CDS.469 or g.27005.CDS.107 or g.27005.CDS.350 or g.27005.CDS.205 or g.27005.CDS.1561) or (g.27005.CDS.107 or g.27005.CDS.350 or g.27005.CDS.1561 or g.27005.CDS.205 or g.27005.CDS.469) | -
Arbutin 6-phosphate glucohydrolase | Arbutin 6-phosphate + Water → D-Glucose 6-phosphate + Hydroquinone | cytosol | 3.2.1.86 | g.27005.CDS.469 or g.27005.CDS.107 or g.27005.CDS.350 or g.27005.CDS.205 or g.27005.CDS.1561 | -
Arbutin 6-phosphate glucohydrolase | Arbutin 6-phosphate + Water → beta-D-glucose 6-phosphate + Hydroquinone | cytosol | 3.2.1.86 | (g.27005.CDS.469 or g.27005.CDS.1561 or g.27005.CDS.205 or g.27005.CDS.107 or g.27005.CDS.350) or (g.27005.CDS.205 or g.27005.CDS.1561 or g.27005.CDS.350 or g.27005.CDS.107 or g.27005.CDS.469) | -
alcohol dehydrogenase (ethanol) | Ethanol + Nicotinamide adenine dinucleotide ⇌ Acetaldehyde + proton + Nicotinamide adenine dinucleotide - reduced | cytosol | 1.1.1.1, 1.1.1.71 | (g.27005.CDS.178 or g.27005.CDS.1497 or g.27005.CDS.625 or g.27005.CDS.304) or (g.27005.CDS.1497 or g.27005.CDS.178 or g.27005.CDS.304 or g.27005.CDS.625) | -
6-phospho-beta-glucosidase | 6-Phospho-beta-D-glucosyl-(1,4)-D-glucose + Water → D-Glucose 6-phosphate + D-glucose | cytosol | 3.2.1.86 | (g.27005.CDS.350 or g.27005.CDS.107 or g.27005.CDS.1561 or g.27005.CDS.205 or g.27005.CDS.469) or (g.27005.CDS.107 or g.27005.CDS.350 or g.27005.CDS.1561 or g.27005.CDS.205 or g.27005.CDS.469) | -
aldose 1-epimerase (glucose), reversible | beta D-glucose ⇌ D-glucose | cytosol | 5.1.3.3 | g.27005.CDS.862 | -
Hexokinase (D-Glucose:ATP) | ATP + D-glucose → ADP + D-Glucose 6-phosphate + proton | cytosol | 2.7.1.1, 2.7.1.2 | 591365.3.peg.871 | -
Enolase | D-Glycerate 2-phosphate ⇌ Water + Phosphoenolpyruvate | cytosol | 4.2.1.11 | 591365.3.904_3.peg | -
Pyruvate Kinase | ADP + proton + Phosphoenolpyruvate → ATP + Pyruvate | cytosol | 2.7.1.40 | 591365.3.1178_36.peg | -
L-Lactate Dehydrogenase | L-lactate + Nicotinamide adenine dinucleotide ⇌ proton + Nicotinamide adenine dinucleotide - reduced + Pyruvate | cytosol | 1.1.1.27 | g.27005.CDS.960 or g.27005.CDS.960 | -
Pyruvate,phosphate dikinase. | ATP + hydrogenphosphate + Pyruvate → AMP + proton + Phosphoenolpyruvate + Diphosphate | cytosol | 2.7.9.1 | g.27005.CDS.825 | -
fructose-1-phosphate kinase | ATP + D-Fructose 1-phosphate → ADP + D-Fructose 1,6-bisphosphate + proton | cytosol | 2.7.1.56 | 591365.3.peg.1206 | -
glucose-1-phosphate adenylyltransferase | ATP + D-Glucose 1-phosphate + proton → ADP alpha-D-glucoside(2-) + Diphosphate | cytosol | 2.7.7.27 | g.27005.CDS.1847 and g.27005.CDS.1068 | -
ATPD-glucose 6-phosphotransferase | ATP + beta D-glucose → ADP + beta-D-glucose 6-phosphate + proton | cytosol | 2.7.1.1 | g.27005.CDS.189 | -
pyruvate dehydrogenase (dihydrolipoamide dehydrogenase) | dihydrolipoamide + Nicotinamide adenine dinucleotide → proton + lipoamide + Nicotinamide adenine dinucleotide - reduced | cytosol | 1.8.1.4 | g.27005.CDS.181 | -
Phosphofructokinase | ATP + D-Tagatose 6-phosphate → ADP + proton + D-Tagatose 1,6-biphosphate | cytosol | 2.7.1.11 | (g.27005.CDS.1352 and g.27005.CDS.1770) or g.27005.CDS.1752 or g.27005.CDS.1229 or g.27005.CDS.1618 | -
Phosphoglycerate Mutase | D-Glycerate 2-phosphate ⇌ 3-Phospho-D-glycerate | cytosol | 5.4.2.1, 5.4.2.11, 5.4.2.12 | 591365.3.1295_33.peg | -

Genes: g.27005.CDS.205, g.27005.CDS.1561, g.27005.CDS.350, g.27005.CDS.107, g.27005.CDS.469, g.27005.CDS.178, g.27005.CDS.1497, g.27005.CDS.625, g.27005.CDS.304, 591365.3.904_3.peg, 591365.3.355_5.peg, 591365.3.761_9.peg, 591365.3.peg.1206, g.27005.CDS.110, g.27005.CDS.862, g.27005.CDS.1847, g.27005.CDS.1068, 591365.3.peg.871, g.27005.CDS.189, g.27005.CDS.960, g.27005.CDS.181, 591365.3.1179_22.peg, g.27005.CDS.1352, g.27005.CDS.1770, g.27005.CDS.1752, g.27005.CDS.1229, g.27005.CDS.1618, 591365.3.144_27.peg, 591365.3.1660_30.peg, 591365.3.1295_33.peg, g.27005.CDS.1492, g.27005.CDS.825, 591365.3.1178_36.peg, 591365.3.1874_45.peg, 591365.3.673_45.peg